Lactobacillus paracasei subsp. paracasei Lpp71 (Tjmoutinho/Lactobacillus), a genome-scale metabolic model of Lacticaseibacillus paracasei subsp. paracasei Lpp71: subsystems with one or two reactions
The model file names no subsystems; reactions are grouped by the subsystem or pathway that their identifiers have in BiGG, VMH, KEGG or MetaCyc, so a group may be only a fragment of its pathway.

Biosynthesis of siderophore group nonribosomal peptides
1. Isochorismate pyruvate-hydrolase, EC 3.3.2.1
   H2O + Isochorismate -> Pyruvate + 2,3-Dihydroxy-2,3-dihydrobenzoate  (cytosol)
   Genes: 1256207_._3_._peg_._2666

Limonene and pinene degradation
1. trans-2-Methyl-5-isopropylhexa-2,5-dienal dehydrogenase, EC 1.2.1.-
   H2O + NAD + trans-2-Methyl-5-isopropylhexa-2,5-dienal <-> NADH + 2 H+ + trans-2-Methyl-5-isopropylhexa-2,5-dienoic acid  (cytosol)
   Genes: 1256207_._3_._peg_._33
2. cis-2-Methyl-5-isopropylhexa-2,5-dienal dehydrogenase, EC 1.2.1.-
   H2O + NAD + cis-2-Methyl-5-isopropylhexa-2,5-dienal <-> NADH + 2 H+ + cis-2-Methyl-5-isopropylhexa-2,5-dienoic acid  (cytosol)
   Genes: 1256207_._3_._peg_._33

S-adenosyl-L-methionine cycle I
1. S-ribosylhomocysteine lyase, EC 4.4.1.21
   S-Ribosylhomocysteine -> Homocysteine + 4-5-dihydroxy-2-3-pentanedione  (cytosol)
   Genes: 1256207_._3_._peg_._661

superpathway of purines degradation in plants
1. Guanosine aminohydrolase, EC 3.5.4.15
   H2O + H+ + Guanosine <-> NH3 + Xanthosine  (cytosol)
   Genes: 1256207_._3_._peg_._1127

glycerol-3-phosphate to cytochrome bo oxidase electron transfer
1. sn-glycerol 3-phosphate:ubiquinone-8 oxidoreductase, EC 1.1.5.3, 1.1.99.5
   Glycerol-3-phosphate + Ubiquinone-8 -> Glycerone-phosphate + Ubiquinol-8  (cytosol)
   Genes: 1256207_._3_._peg_._264
2. anaerobic glycerol-3-phosphate dehydrogenase, EC 1.1.5.3, 1.1.99.5
   Glycerol-3-phosphate + 2-Demethylmenaquinone 8 -> Glycerone-phosphate + 2-Demethylmenaquinol 8  (cytosol)
   Genes: 1256207_._3_._peg_._264

(aminomethyl)phosphonate degradation
1. diphosphate phosphohydrolase, EC 3.6.1.1
   H2O + PPi -> 2 Phosphate + H+  (cytosol)
   Genes: (1256207_._3_._peg_._2084 or 1256207_._3_._peg_._2085) or 1256207_._3_._peg_._46

Phosphonate and phosphinate metabolism
1. CTP:ethanolamine-phosphate cytidylyltransferase, EC 2.7.7.14
   CTP + Ciliatine <-> PPi + H+ + CMPciliatine  (cytosol)
   Genes: 1256207_._3_._peg_._973

Phenylalanine metabolism
1. acetaldehyde:NAD+ oxidoreductase (CoA-acetylating), EC 1.2.1.10
   NAD + CoA + Acetaldehyde <-> NADH + Acetyl-CoA + H+  (cytosol)
   Genes: 1256207_._3_._peg_._2480 or 1256207_._3_._peg_._2543
2. L-Phenylalanine:2-oxoglutarate aminotransferase, EC 2.6.1.1, 2.6.1.5, 2.6.1.57
   2-Oxoglutarate + L-Phenylalanine <-> L-Glutamate + Phenylpyruvate  (cytosol)
   Genes: (1256207_._3_._peg_._2129 or 1256207_._3_._peg_._2363) or (1256207_._3_._peg_._1124 or 1256207_._3_._peg_._1125)

Fatty Acid Degradation
1. Acetyl-CoA:acetyl-CoA C-acetyltransferase, EC 2.3.1.9
   2 Acetyl-CoA <-> CoA + Acetoacetyl-CoA  (cytosol)
   Genes: 1256207_._3_._peg_._2295 or 1256207_._3_._peg_._2295
2. primary_alcohol:NAD+ oxidoreductase, EC 1.1.1.1, 1.1.1.71
   NAD + 1-Alcohol <-> NADH + H+ + RCHO  (cytosol)
   Genes: 1256207_._3_._peg_._1234 or 1256207_._3_._peg_._2480 or 1256207_._3_._peg_._2543

Sphingolipid metabolism
1. Sphingomyelin cholinephosphohydrolase, EC 3.1.4.12
   H2O + Sphingomyelin <-> H+ + Ceramide + Phosphocholine  (cytosol)
   Genes: 1256207_._3_._peg_._224
2. Acylneuraminyl hydrolase, EC 3.2.1.18
   Neu5Ac + Cerebroside <-> H2O + GM4  (cytosol)
   Genes: 1256207_._3_._peg_._1822 or 1256207_._3_._peg_._2206

fructan biosynthesis
1. sucrose:sucrose 1'-beta-D-fructosyltransferase, EC 2.4.1.99
   2 Sucrose <-> D-Glucose + 1F-beta-D-Fructosylsucrose  (cytosol)
   Genes: 1256207_._3_._peg_._1872 or 1256207_._3_._peg_._889 or 1256207_._3_._peg_._890

glycerol degradation I
1. glycerol transport in/out via diffusion reversible
   Glycerol [cytosol] <-> Glycerol [extracellular]
   Genes: 1256207_._3_._peg_._265 or 1256207_._3_._peg_._266

Clavulanic acid biosynthesis
1. rxn03762, EC 2.5.1.66
   L-Arginine + Glyceraldehyde3-phosphate <-> Phosphate + H+ + L-N2-(2-Carboxyethyl)arginine  (cytosol)
   Genes: 1256207_._3_._peg_._1436

Synthesis and degradation of ketone bodies
1. acetyl-CoA:acetoacetyl-CoA C-acetyltransferase (thioester-hydrolysing, carboxymethyl-forming), EC 2.3.3.10, 4.1.3.5
   H2O + Acetyl-CoA + Acetoacetyl-CoA -> CoA + H+ + HMG-CoA  (cytosol)
   Genes: 1256207_._3_._peg_._1955

Arachidonic acid metabolism
1. Glutathione: 15-HPETE oxidoreductase, EC 1.11.1.9
   2 GSH + 15(S)-HPETE <-> H2O + Oxidized glutathione + 15(S)-HETE  (cytosol)
   Genes: 1256207_._3_._peg_._1849
2. Glutathione: 5-HPETE oxidoreductase, EC 1.11.1.9
   2 GSH + 5(S)-HPETE <-> H2O + Oxidized glutathione + 5-HETE  (cytosol)
   Genes: 1256207_._3_._peg_._1849

Ether lipid metabolism
1. rxn07261, EC 2.7.8.1
   CMP + 2 H+ + Plasmenylethanolamine <-> CDPethanolamine + 1-Alkenyl-2-acylglycerol  (cytosol)
   Genes: 1256207_._3_._peg_._1768
2. CDPethanolamine:1-alkyl-2-acylglycerol ethanolaminephosphotransferase, EC 2.7.8.1
   CDPethanolamine + 1-Alkyl-2-acylglycerol <-> CMP + 2 H+ + 1-Alkyl-2-acylglycerophosphoethanolamine  (cytosol)
   Genes: 1256207_._3_._peg_._1768

Lipoic acid metabolism
1. ATP:lipoate adenylyltransferase, EC 2.7.7.63
   ATP + Lipoate <-> PPi + Lipoyl-AMP  (cytosol)
   Genes: 1256207_._3_._peg_._993

succinoglycan biosynthesis
1. UDP galactose:undecaprenyl-phosphate galactose phosphotransferase, EC 2.7.8.6
   UDP-galactose + Undecaprenylphosphate <-> UMP + alpha-D-Galactosyl-diphosphoundecaprenol  (cytosol)
   Genes: 1256207_._3_._peg_._10 or 1256207_._3_._peg_._2801

Selenocompound metabolism
1. selenophosphate:L-seryl-tRNASec selenium transferase, EC 2.9.1.1
   H+ + Selenophosphate + L-Seryl-tRNA(Sec) <-> Phosphate + L-Selenocysteinyl-tRNA(Sec)  (cytosol)
   Genes: 1256207_._3_._peg_._1828 or 1256207_._3_._peg_._243

superoxide radicals degradation
1. Superoxide:superoxide oxidoreductase, EC 1.15.1.1
   2 H+ + 2 O2- -> O2 + H2O2  (cytosol)
   Genes: 1256207_._3_._peg_._1406

Polycyclic aromatic hydrocarbon degradation
1. rxn03921, EC 1.2.1.-
   H2O + NAD + 1-Hydroxy-2-naphthaldehyde <-> NADH + 2 H+ + 1-Hydroxy-2-naphthoate  (cytosol)
   Genes: 1256207_._3_._peg_._33
2. 2-formylbenzoate:NAD+ oxidoreductase, EC 1.2.1.78
   H2O + NAD + o-Formylbenzoic acid <-> NADH + 2 H+ + Phthalate  (cytosol)
   Genes: 1256207_._3_._peg_._33

Lysine degradation
1. 6-Amino-2-oxohexanoate cyclation
   2-Oxo-6-aminocaproate -> H2O + H+ + delta1-Piperideine-2-carboxylate  (cytosol)
2. N2-(D-1-carboxylethyl)-L-lysine:NADP+ oxidoreductase (L-lysine-forming), EC 1.5.1.16
   H2O + NADP + Lysopine <-> NADPH + Pyruvate + L-Lysine + H+  (cytosol)
   Genes: 1256207_._3_._peg_._1868

Chloroalkane and chloroalkene degradation
1. trans-3-Chloro-2-propene-1-ol:NAD+ oxidoreductase, EC 1.1.1.1
   NAD + trans-3-Chloro-2-propene-1-ol <-> NADH + H+ + 3-Chloroallyl aldehyde  (cytosol)
   Genes: 1256207_._3_._peg_._1234 or 1256207_._3_._peg_._2480 or 1256207_._3_._peg_._2543
2. cis-3-Chloro-2-propene-1-ol:NAD+ oxidoreductase, EC 1.1.1.1
   NAD + cis-3-Chloro-2-propene-1-ol <-> NADH + H+ + cis-3-Chloroallyl aldehyde  (cytosol)
   Genes: 1256207_._3_._peg_._1234 or 1256207_._3_._peg_._2480 or 1256207_._3_._peg_._2543

Flavone and flavonol biosynthesis
1. S-Adenosyl-L-methionine:5,7,4'-trihydroxyflavone 4'-O-methyltransferase, EC 2.1.1.75
   S-Adenosyl-L-methionine + Apigenin <-> S-Adenosyl-homocysteine + H+ + Acacetin  (cytosol)
   Genes: 1256207_._3_._peg_._2023

Carbon fixation in photosynthetic organisms
1. Sedoheptulose 1,7-bisphosphate 1-phosphohydrolase, EC 3.1.3.11, 3.1.3.37
   H2O + Sedoheptulose 1,7-bisphosphate -> Phosphate + Sedoheptulose7-phosphate  (cytosol)
   Genes: 1256207_._3_._peg_._1310 or 1256207_._3_._peg_._1946
2. D-fructose-6-phosphate D-erythrose-4-phosphate-lyase (adding phosphate; acetyl-phosphate-forming), EC 4.1.2.22
   Phosphate + D-fructose-6-phosphate -> H2O + Acetylphosphate + D-Erythrose4-phosphate  (cytosol)
   Genes: 1256207_._3_._peg_._1284

rubber biosynthesis
1. Farnesyl diphosphate:Isopentenyl diphosphate farnesyl cistransferase, EC 2.5.1.-
   Isopentenyldiphosphate + Farnesyldiphosphate -> PPi + H+ + trans,trans,cis-Geranylgeranyl diphosphate  (cytosol)
   Genes: 1256207_._3_._peg_._2499

Nitrogen metabolism
1. nitrite:NADP+ oxidoreductase, EC 1.7.1.2, 1.7.1.3
   H2O + NADP + Nitrite <-> NADPH + H+ + Nitrate  (cytosol)
   Genes: 1256207_._3_._peg_._1783

sophoraflavanone G biosynthesis
1. dimethylallyl-diphosphate:leachianone-G 2''-dimethylallyltransferase, EC 2.5.1.71
   DMAPP + Leachianone G <-> PPi + H+ + Sophoraflavanone G  (cytosol)
   Genes: 1256207_._3_._peg_._2247

Butanoate metabolism
1. rxn02527, EC 1.1.1.-
   NADH + H+ + Butanal <-> NAD + n-Butanol  (cytosol)
   Genes: 1256207_._3_._peg_._758

glycerol degradation V
1. Phosphoenolpyruvate:glycerone phosphotransferase, EC 2.7.1.121
   Phosphoenolpyruvate + Glycerone <-> Pyruvate + Glycerone-phosphate  (cytosol)
   Genes: 1256207_._3_._peg_._1332 or 1256207_._3_._peg_._1332 or 1256207_._3_._peg_._1333 or 1256207_._3_._peg_._1334

heterolactic fermentation
1. rxn11040, EC 1.1.1.343, 1.1.1.44
   NAD + 6-Phospho-D-gluconate <-> NADH + CO2 + D-Ribulose5-phosphate  (cytosol)
   Genes: 1256207_._3_._peg_._1808 or 1256207_._3_._peg_._301

Tryptophan metabolism
1. rxn03366, EC 1.2.1.-
   H2O + NADP + 5-(2'-Formylethyl)-4,6-dihydroxypicolinate <-> NADPH + 2 H+ + 5-(2'-Carboxyethyl)-4,6-dihydroxypicolinate  (cytosol)
   Genes: 1256207_._3_._peg_._33
2. rxn03365, EC 1.2.1.-
   H2O + NAD + 5-(2'-Formylethyl)-4,6-dihydroxypicolinate <-> NADH + 2 H+ + 5-(2'-Carboxyethyl)-4,6-dihydroxypicolinate  (cytosol)
   Genes: 1256207_._3_._peg_._33

ATP biosynthesis
1. F(1)-ATPase, EC 3.6.3.14, 7.1.2.2
   ADP [cytosol] + Phosphate [cytosol] + 4 H+ [extracellular] <-> H2O [cytosol] + ATP [cytosol] + 3 H+ [cytosol]
   Genes: 1256207_._3_._peg_._1050 and 1256207_._3_._peg_._1051 and 1256207_._3_._peg_._1052 and 1256207_._3_._peg_._1053 and 1256207_._3_._peg_._1054

D-Alanine metabolism
1. alanine racemase, EC 5.1.1.1
   L-Alanine <-> D-Alanine  (cytosol)
   Genes: 1256207_._3_._peg_._1560 or 1256207_._3_._peg_._930
2. D-AlanineD-Alanine ligase (ADP-forming), EC 6.3.2.4
   ATP + 2 D-Alanine -> ADP + Phosphate + H+ + Ala-Ala  (cytosol)

Citrate cycle (TCA cycle)
1. (S)-malate hydro-lyase (fumarate-forming), EC 4.2.1.2
   L-Malate <-> H2O + Fumarate  (cytosol)
   Genes: 1256207_._3_._peg_._1398

Lipopolysaccharide biosynthesis
1. CTP:3-deoxy-D-manno-octulosonate cytidylyltransferase, EC 2.7.7.38
   CTP + KDO -> PPi + H+ + CMP-KDO  (cytosol)
   Genes: 1256207_._3_._peg_._2500 or 1256207_._3_._peg_._2544

superpathway of methylglyoxal degradation
1. D-lactate dehydrogenase, EC 1.1.-.-, 1.1.2.4, 1.1.5.-
   D-Lactate + Ubiquinone-8 -> Pyruvate + Ubiquinol-8  (cytosol)
   Genes: 1256207_._3_._peg_._2128 or 1256207_._3_._peg_._361 or 1256207_._3_._peg_._839

dibenzothiophene desulfurization
1. 2'-hydroxybiphenyl-2-sulfinate sulfohydrolase, EC 3.13.1.3
   H2O + 2'-Hydroxybiphenyl-2-sulfinate <-> Sulfite + 2-Biphenylol  (cytosol)
   Genes: 1256207_._3_._peg_._2071 or 1256207_._3_._peg_._2072 or 1256207_._3_._peg_._2073

Carotenoid biosynthesis
1. violaxanthin-neoxanthin isomerase (epoxide-opening), EC 5.3.99.9
   Violaxanthin <-> Neoxanthin  (cytosol)
   Genes: 1256207_._3_._peg_._770
2. violaxanthin-neoxanthin isomerase (epoxide-opening), EC 5.3.99.9
   9'-cis-Neoxanthin <-> 9-cis-Violaxanthin  (cytosol)
   Genes: 1256207_._3_._peg_._770

Cyanoamino acid metabolism
1. (Z)-phenylacetaldehyde-oxime hydro-lyase, EC 4.99.1.7
   (Z)-Phenylacetaldehyde oxime <-> H2O + Benzyl cyanide  (cytosol)
   Genes: 1256207_._3_._peg_._1560

ophiobolin F biosynthesis
1. geranylgeranyl-diphosphate:isopentenyl-diphosphate transtransferase, EC 2.5.1.81
   Isopentenyldiphosphate + Geranylgeranyl diphosphate -> PPi + H+ + pendp  (cytosol)
   Genes: (1256207_._3_._peg_._1941 or 1256207_._3_._peg_._330) or 1256207_._3_._peg_._329

Metabolism of xenobiotics by cytochrome P450
1. Trichloroethanol:NAD+ oxidoreductase, EC 1.1.1.1
   NADH + H+ + Chloral hydrate <-> H2O + NAD + Trichloroethanol  (cytosol)
   Genes: 1256207_._3_._peg_._1234 or 1256207_._3_._peg_._2480 or 1256207_._3_._peg_._2543

Glycosphingolipid biosynthesis - ganglio series
1. CMP-N-acetylneuraminate:alpha-N-acetylneuraminyl-2,3-beta-D-galactoside alpha-2,8-N-acetylneuraminyltransferase, EC 2.4.99.8
   CMP-N-acetylneuraminate + GM3 <-> CMP + H+ + GD3  (cytosol)
   Genes: 1256207_._3_._peg_._1338

Benzoate degradation
1. 4-Carboxymuconolactone carboxy-lyase, EC 4.1.1.44
   H+ + 4-Carboxymuconolactone -> CO2 + 3-oxoadipate-enol-lactone  (cytosol)
   Genes: 1256207_._3_._peg_._650
2. 4-hydroxybenzoate,NADH:oxygen oxidoreductase (1-hydroxylating, decarboxylating), EC 1.14.13.64
   H2O + NAD + CO2 + Quinol -> NADH + O2 + 2 H+ + 4-Hydroxybenzoate  (cytosol)

vicianin bioactivation
1. rxn02604, EC 3.2.1.119
   Mandelonitrile + Vicianose <-> H2O + (R)-Vicianin  (cytosol)
   Genes: 1256207_._3_._peg_._1692

L-lysine biosynthesis V
1. rxn04658, EC 1.2.1.-
   NADPH + H+ + N2-Acetyl-L-aminoadipyl-delta-phosphate -> NADP + Phosphate + N2-Acetyl-L-aminoadipate semialdehyde  (cytosol)
   Genes: 1256207_._3_._peg_._33

Drug metabolism - other enzymes
1. 5'-deoxy-5-fluorocytidine aminohydrolase, EC 3.5.4.5
   H2O + H+ + 5'-Deoxy-5-fluorocytidine <-> NH3 + Doxifluridine  (cytosol)
   Genes: 1256207_._3_._peg_._1069

C5-Branched dibasic acid metabolism
1. methyloxaloacetate carboxy-lyase (2-oxobutanoate-forming), EC 4.1.1.3
   CO2 + 2-Oxobutyrate <-> H+ + Methyloxaloacetate  (cytosol)
   Genes: 1256207_._3_._peg_._2381
2. (3S)-citramalyl-CoA hydro-lyase (itaconyl-CoA-forming), EC 4.2.1.56
   L-Citramalyl-CoA <-> H2O + Itaconyl-CoA  (cytosol)
   Genes: 1256207_._3_._peg_._446

Tyrosine metabolism
1. 4-Hydroxyphenylpyruvate:oxygen oxidoreductase (decarboxylating), EC 1.2.3.13
   O2 + 2 p-hydroxyphenylpyruvate <-> 2 CO2 + 2 4-Hydroxyphenylacetate  (cytosol)
   Genes: 1256207_._3_._peg_._1950 or 1256207_._3_._peg_._1952
2. 3,4-Dihydroxyphenylethyleneglycol:NAD+ oxidoreductase, EC 1.1.1.1
   NAD + 3,4-Dihydroxyphenylethyleneglycol <-> NADH + H+ + 3,4-Dihydroxymandelaldehyde  (cytosol)
   Genes: 1256207_._3_._peg_._1234 or 1256207_._3_._peg_._2480 or 1256207_._3_._peg_._2543

sedoheptulose bisphosphate bypass
1. ATP:Sedoheptulose 7-phosphate 1-phosphotransferase, EC 2.7.1.11
   ATP + Sedoheptulose7-phosphate <-> ADP + H+ + Sedoheptulose 1,7-bisphosphate  (cytosol)
   Genes: 1256207_._3_._peg_._2367 or 1256207_._3_._peg_._1311

Polyketide sugar unit biosynthesis
1. dTDP-4-amino-4,6-dideoxy-D-glucose ammonia-lyase(dTDP-3-oxo-4,6-dideoxy-D-glucose-forming), EC 4.3.1.-
   dTDP-4-amino-4,6-dideoxy-D-glucose <-> NH3 + dTDP-3-oxo-4,6-dideoxy-D-glucose  (cytosol)
   Genes: 1256207_._3_._peg_._1498

2'-deoxymugineic acid phytosiderophore biosynthesis
1. S-adenosyl-L-methionine:S-adenosyl-L-methionine 3-amino-3-carboxypropyltransferase, EC 2.5.1.43
   3 S-Adenosyl-L-methionine <-> 4 H+ + 3 5-Methylthioadenosine + Nicotianamine  (cytosol)
   Genes: 1256207_._3_._peg_._870

superpathway of pentose and pentitol degradation
1. D-Arabinonate hydro-lyase, EC 4.2.1.5
   D-Arabinonate <-> H2O + 2-Dehydro-3-deoxy-D-xylonate  (cytosol)
   Genes: 1256207_._3_._peg_._1852

superpathway of ergosterol biosynthesis I
1. Squalene synthase, EC 2.5.1.21
   NADP + 2 PPi + H+ + Supraene -> NADPH + 2 Farnesyldiphosphate  (cytosol)

superpathway of chorismate metabolism
1. 1,4-dihydroxy-2-naphthoate octaprenyltransferase, EC 2.5.1.74
   1-4-Dihydroxy-2-naphthoate + Farnesylfarnesylgeraniol -> CO2 + PPi + 2-Demethylmenaquinol 8  (cytosol)
2. S-adenosylmethione:2-demthylmenaquinole methyltransferase (menaquinone 8), EC 2.1.1.163
   S-Adenosyl-L-methionine + 2-Demethylmenaquinol 8 -> S-Adenosyl-homocysteine + H+ + Menaquinol 8  (cytosol)

enterobacterial common antigen biosynthesis
1. UDP-N-acetyl-D-glucosamine:undecaprenyl-phosphate N-acetyl-D-glucosamine phosphotransferase, EC 2.7.8.33
   UDP-N-acetylglucosamine + Undecaprenylphosphate -> UMP + Undecaprenyl diphospho N-acetyl-glucosamine  (cytosol)

poly(ribitol phosphate) wall teichoic acid biosynthesis I (B. subtilis)
1. UDP-N-acetyl-D-mannosamine:N-acetyl-beta-D-glucosaminyldiphosphoundecaprenol beta-1,4-N-acetylmannosaminyltransferase, EC 2.4.1.187
   UDP-N-acetyl-D-mannosamine + Undecaprenyl diphospho N-acetyl-glucosamine -> UDP + N-Acetyl-beta-D-mannosaminyl-1,4-N-acetyl-D- glucosaminyldiphosphoundecaprenol  (cytosol)